Aliivibrio_sp_A11_bc57_testmultiplegenomes (TheMEMOLab/SalmonMicrobialGenomeAtlas_SMGA): CoA synthesis
Organism: an organism or community that the file does not name
11 reactions and 8 genes.

- apoprotein + Coenzyme A → acyl carrier protein + proton + adenosine 3,5-bismonophosphate(4-) in the cytosol. acyl-carrier protein synthase (EC 2.7.8.7), encoded by Aliivibrio_sp._A11_bc57__testmultiplegenomes.RAST.CDS.2729.
- 3-methyl-2-oxobutanoate + Water + 5,10-Methylenetetrahydrofolate → 2-Dehydropantoate + 5,6,7,8-Tetrahydrofolate in the cytosol. 3-methyl-2-oxobutanoate hydroxymethyltransferase (EC 2.1.2.11), encoded by Aliivibrio_sp._A11_bc57__testmultiplegenomes.RAST.CDS.2645.
- 2-Dehydropantoate + proton + Nicotinamide adenine dinucleotide phosphate - reduced ⇌ Nicotinamide adenine dinucleotide phosphate + (R)-Pantoate in the cytosol. 2 dehydropantoate 2 reductase, encoded by Aliivibrio_sp._A11_bc57__testmultiplegenomes.RAST.CDS.1523.
- beta-alanine + ATP + (R)-Pantoate → AMP + proton + (R)-Pantothenate + Diphosphate in the cytosol. pantothenate synthase (EC 6.3.2.1), encoded by Aliivibrio_sp._A11_bc57__testmultiplegenomes.RAST.CDS.2644.
- ATP + (R)-Pantothenate → D-4-Phosphopantothenate + ADP + proton in the cytosol. Pantothenate Kinase (EC 2.7.1.33), encoded by Aliivibrio_sp._A11_bc57__testmultiplegenomes.RAST.CDS.2401.
- D-4-Phosphopantothenate + ATP + L-cysteine → N-((R)-4-Phosphopantothenoyl)-L-cysteine + AMP + proton + Diphosphate in the cytosol. Phosphopantothenate-Cysteine Ligase (EC 6.3.2, 6.3.2.5), encoded by Aliivibrio_sp._A11_bc57__testmultiplegenomes.RAST.CDS.2137.
- N-((R)-4-Phosphopantothenoyl)-L-cysteine + proton → Carbon dioxide + Pantetheine 4-phosphate in the cytosol. Phosphopantothenoylcysteine Decarboxylase (EC 4.1.1.36), encoded by Aliivibrio_sp._A11_bc57__testmultiplegenomes.RAST.CDS.2137.
- ATP + proton + Pantetheine 4-phosphate → Dephospho-CoA + Diphosphate in the cytosol. Phosphopantetheine Adenylyltransferase (Ec 2.7.7.3), encoded by Aliivibrio_sp._A11_bc57__testmultiplegenomes.RAST.CDS.2128.
- ATP + Dephospho-CoA → ADP + Coenzyme A + proton in the cytosol. Dephospho Coenzyme A Kinase (EC 2.7.1.24), encoded by Aliivibrio_sp._A11_bc57__testmultiplegenomes.RAST.CDS.2626.
- ATP + pantetheine ⇌ ADP + proton + Pantetheine 4-phosphate in the cytosol. ATP:Pantothenate 4-Phosphotransferase, encoded by Aliivibrio_sp._A11_bc57__testmultiplegenomes.RAST.CDS.2401.
- D-4-Phosphopantothenate + CTP + L-cysteine → N-((R)-4-Phosphopantothenoyl)-L-cysteine + CMP + proton + Diphosphate in the cytosol. (R)-4-Phosphopantothenate:L-Cysteine Ligase Ec:6.3.2.5, encoded by Aliivibrio_sp._A11_bc57__testmultiplegenomes.RAST.CDS.2137.